1-Acyl-sn-glycero-3-phosphoglycerol (N-C12:0) metabolism (SMP0691928)

Organism: Aquifex aeolicus
Category: Metabolite Pathway / Metabolic
Propagated by homology from SMP0653493

Summary:
The metabolism of 1-Acyl-sn-glycero-3-phosphoethanolamine compounds represents a tightly coordinated sequence of biosynthetic and degradative processes that connect lipid metabolism with central carbon pathways such as glycolysis. The pathway typically begins with the formation of glycerol 3-phosphate, generated through the NADPH-dependent reduction of dihydroxyacetone phosphate (DHAP) by glycerol-3-phosphate dehydrogenase, linking the lipid pathway to glycolytic intermediates. This glycerol 3-phosphate then serves as a foundational scaffold for phospholipid biosynthesis. In the first acylation step, glycerol-3-phosphate acyltransferase transfers an acyl group from a corresponding acyl-CoA (such as lauroyl-, myristoyl-, or palmitoyl-CoA) to the sn-1 position, producing a lysophosphatidic acid (LysoPA) species. A second acyl chain, typically unsaturated, is added at the sn-2 position by 1-acylglycerol-3-phosphate O-acyltransferase, forming a fully acylated phosphatidic acid (PA). This PA is then activated by CDP-diglyceride synthetase using cytidine triphosphate (CTP) to yield CDP-diacylglycerol (CDP-DG), a key intermediate in the biosynthesis of phospholipids. Through the action of phosphatidylserine synthase, L-serine is incorporated to form phosphatidylserine (PS), which is subsequently decarboxylated by phosphatidylserine decarboxylase to produce phosphatidylethanolamine (PE). This PE can then undergo N-acylation of its ethanolamine headgroup, catalyzed by phospholipase A1, which transfers an additional acyl group (often saturated) from an acyl-CoA to form 1-Acyl-sn-glycero-3-phosphoethanolamine (N-acyl-PE). At this point, the N-acyl-PE molecule may function as a membrane-associated signaling or structural lipid. However, it can also be routed back into central metabolism. Glycerophosphoryl diester phosphodiesterase hydrolyzes the compound to yield 1-acyl-sn-glycerol 3-phosphate, ethanolamine, and a proton. The liberated ethanolamine is further catabolized by ethanolamine ammonia-lyase, which converts it into acetaldehyde and ammonia. Acetaldehyde is then oxidized by acetaldehyde dehydrogenase in the presence of NAD⁺ and Coenzyme A to form acetyl-CoA, a core metabolic intermediate that feeds directly into the TCA cycle or glycolysis via the acetyl-CoA.